AGORA2 Blautia wexlerae DSM 19850: Histidine metabolism
Organism: Blautia wexlerae DSM 19850
14 reactions and 13 genes.

1. ATP phosphoribosyltransferase, EC 2.4.2.17
   ATP + 5-Phospho-alpha-D-ribose 1-diphosphate -> Diphosphate + 1-(5-Phosphoribosyl)-ATP  (cytosol)
   Genes: g.207068.CDS.671 or (unknown gene and g.207068.CDS.349)

2. phosphoribosyl-ATP pyrophosphatase, EC 3.6.1.31
   H2O + 1-(5-Phosphoribosyl)-ATP -> H+ + Diphosphate + 1-(5-Phosphoribosyl)-AMP  (cytosol)
   Genes: g.207068.CDS.819 and unknown gene

3. phosphoribosyl-AMP cyclohydrolase, EC 3.5.4.19
   H2O + 1-(5-Phosphoribosyl)-AMP -> 1-(5-Phosphoribosyl)-5-[(5-phosphoribosylamino)methylideneamino]imidazole-4-carboxamide  (cytosol)
   Genes: g.207068.CDS.819 and unknown gene

4. 1-(5-phosphoribosyl)-5-[(5-phosphoribosylamino)methylideneamino)imidazole-4-carboxamide isomerase, EC 5.3.1.16
   1-(5-Phosphoribosyl)-5-[(5-phosphoribosylamino)methylideneamino]imidazole-4-carboxamide <-> 5-[(5-phospho-1-deoxyribulos-1-ylamino)methylideneamino]-1-(5-phosphoribosyl)imidazole-4-carboxamide  (cytosol)
   Genes: g.207068.CDS.4327

5. Imidazole-glycerol-3-phosphate synthase, EC 2.4.2.-
   L-glutamine + 5-[(5-phospho-1-deoxyribulos-1-ylamino)methylideneamino]-1-(5-phosphoribosyl)imidazole-4-carboxamide -> 5-Amino-1-(5-Phospho-D-ribosyl)imidazole-4-carboxamide + D-erythro-1-(Imidazol-4-yl)glycerol 3-phosphate + L-glutamate + H+  (cytosol)
   Genes: g.207068.CDS.632 and g.207068.CDS.707

6. imidazoleglycerol-phosphate dehydratase, EC 4.2.1.19
   D-erythro-1-(Imidazol-4-yl)glycerol 3-phosphate -> H2O + 3-(Imidazol-4-yl)-2-oxopropyl phosphate  (cytosol)
   Genes: g.207068.CDS.583

7. Histidinol-phosphate aminotransferase (EC 2.6.1.9)
   2-Oxoglutarate + L-Histidinol phosphate <-> L-glutamate + 3-(Imidazol-4-yl)-2-oxopropyl phosphate  (cytosol)
   Genes: g.207068.CDS.2754 and unknown gene

8. formimidoylglutamase, EC 3.5.3.8
   N-Formimidoyl-L-glutamate + H2O + H+ -> Formamide + L-glutamate  (cytosol)
   Genes: g.207068.CDS.2517

9. histidinol-phosphatase, EC 3.1.3.15
   H2O + L-Histidinol phosphate -> L-Histidinol + phosphate  (cytosol)
   Genes: g.207068.CDS.642

10. histidinol dehydrogenase, EC 1.1.1.23
   H2O + L-Histidinol + 2 NAD+ -> 3 H+ + L-histidine + 2 NADH  (cytosol)
   Genes: g.207068.CDS.794

11. L-histidinol:NAD+ oxidoreductase
   L-Histidinol + NAD+ <-> H+ + L-Histidinal + NADH  (cytosol)
   Genes: g.207068.CDS.794 or g.207068.CDS.794

12. L-histidinal:NAD+ oxidoreductase
   H2O + L-Histidinal + NAD+ -> 2 H+ + L-histidine + NADH  (cytosol)
   Genes: g.207068.CDS.794 or g.207068.CDS.794

13. Imidazole Acetaldeyde Dehydrogenase, EC 1.2.1.3
   H2O + imidazole-4-acetaldehyde + NAD+ -> 2 H+ + imidazol-4-ylacetate + NADH  (cytosol)
   Genes: g.207068.CDS.1651

14. Urocanase, EC 4.2.1.49
   H2O + Urocanate -> 4-Imidazolone-5-propanoate  (cytosol)
   Genes: g.207068.CDS.4182

Genes: g.207068.CDS.671, g.207068.CDS.349, g.207068.CDS.2517, g.207068.CDS.794, g.207068.CDS.642, g.207068.CDS.2754, g.207068.CDS.632, g.207068.CDS.707, g.207068.CDS.583, g.207068.CDS.1651, g.207068.CDS.819, g.207068.CDS.4327, g.207068.CDS.4182